One subsystem of Model Exported from COBRA Toolbox (emilpaulitz/PCM), a genome-scale metabolic model of an organism or community that the file does not name: 7 reactions and 9 genes.

1. D-Fructose-1,6-bisphosphate 1-phosphohydrolase, EC 3.1.3.11
   H2O, water + Fructose 1,6-bisphosphate -> Orthophosphate + 2 H+, proton + D-Fructose 6-phosphate  (chloroplast)
   Genes: ATSus_1_3G49840

2. D-glyceraldehyde-3-phosphate:NAD+ oxidoreductase (phosphorylating), EC 1.2.1.12, 1.2.1.59
   Nicotinamide adenine dinucleotide + Orthophosphate + Glyceraldehyde 3-phosphate <-> Nicotinamide adenine dinucleotide - reduced + H+, proton + 3-Phospho-D-glyceroyl phosphate  (chloroplast)
   Genes: ATSus_1_1G25060 or ATSus_1_1G71230

3. D-fructose-1,6-bisphosphate D-glyceraldehyde-3-phosphate-lyase (glycerone-phosphate-forming), EC 4.1.2.13
   Fructose 1,6-bisphosphate <-> 4 H+, proton + glycerone phosphate + Glyceraldehyde 3-phosphate  (chloroplast)
   Genes: ATSus_1_2G10250 or ATSus_1_2G21130 or ATSus_1_4G46180

4. ATP:3-phospho-D-glycerate 1-phosphotransferase, EC 2.7.2.3
   Adenosine 5-triphosphate + 3-Phosphoglycerate <-> Adenosine 5-diphosphate + 3-Phospho-D-glyceroyl phosphate  (chloroplast)
   Genes: ATSus_1_1G51310 or ATSus_1_3G21670

5. alpha-D-Glucose 6-phosphate ketol-isomerase, EC 5.3.1.9
   alpha-D-Glucose 6-phosphate <-> D-Fructose 6-phosphate  (chloroplast)
   Genes: ATSus_1_4G31720

6. UDP-glucose:D-fructose-6-phosphate 2-alpha-D-glucosyltransferase, EC 2.4.1.14
   UDP-Glucose + D-Fructose 6-phosphate -> Uridine diphosphate + H+, proton + Sucrose 6'-phosphate  (chloroplast)
   Note: Evidence and GPR from Uniprot or BRENDA

7. sucrose-6F-phosphate phosphohydrolase, EC 3.1.3.24
   H2O, water + Sucrose 6'-phosphate -> Orthophosphate + 2 H+, proton + Sucrose  (chloroplast)
   Note: Evidence and GPR from Uniprot or BRENDA

Subsystem: MetaCyc:sucrose biosynthesis I (from photosynthesis)